One subsystem of GCA_000012845.1 (dienerlab/2026_strain_course), a genome-scale metabolic model of an organism or community that the file does not name: 3 reactions and 1 gene.

1. rxn04674, EC 2.1.1.163
   S-Adenosyl-L-methionine + Demethylphylloquinone => H+ + S-Adenosyl-homocysteine + Vitamin K1  (cytosol)
   Genes: CP000140_1_2016

2. S-adenosylmethione:2-demthylmenaquinole methyltransferase (menaquinone 8), EC 2.1.1.163
   S-Adenosyl-L-methionine + 2-Demethylmenaquinol 8 => H+ + S-Adenosyl-homocysteine + Menaquinol 8  (cytosol)
   Genes: CP000140_1_2016

3. RXN-9220, EC 2.1.1.163
   S-Adenosyl-L-methionine + 2-[(2E,6E,10E,14E,18E)-3,7,11,15,19,23-hexamethyltetracosa-2,6,10,14,18,22-hexaen-1-yl]naphthalene-1,4-diol => H+ + S-Adenosyl-homocysteine + Menaquinol6  (cytosol)
   Genes: CP000140_1_2016

Subsystem: menaquinol-11 biosynthesis